764299.3 (emmamglass/ProbioticsAndWomensHealth), a genome-scale metabolic model of Streptococcus ictaluri 707-05: subsystems with one or two reactions
The model file names no subsystems; reactions are grouped by the subsystem or pathway that their identifiers have in BiGG, VMH, KEGG or MetaCyc, so a group may be only a fragment of its pathway.
Gene identifiers with a prefix, such as vei:Veis_0353, appear to be sequence matches in KEGG and can belong to other species.

Styrene degradation
- Acrylamide + H2O => NH3 + Acrylate in the cytosol. Acrylamidase (EC 3.5.1.4), encoded by vei:Veis_0353 or seq:SZO_08160 or lagg:B0E33_10030.
- 3-Vinylcatechol + O2 => 2-Hydroxy-6-oxoocta-2,4,7-trienoate + H+ in the cytosol. rxn03704 (EC 1.13.11.2), encoded by ecas:ECBG_01523.

glycerol degradation V
- Phosphoenolpyruvate + Glycerone => Glycerone-phosphate + Pyruvate in the cytosol. Phosphoenolpyruvate:glycerone phosphotransferase (EC 2.7.1.121), encoded by oan:Oant_4071 or mpro:BJP34_00205 or sds:SDEG_0557 or cai:Caci_1098 or spm:spyM18_0587 or seq:SZO_05660 or spi:MGAS10750_Spy0447.

cyanate degradation
- H2CO3 + H+ <=> H2O + CO2 in the cytosol. Carbonic acid hydro-lyase (EC 4.2.1.1), encoded by mei:Msip34_0490 or spa:M6_Spy0232.

Butanoate metabolism
- Butanal + NAD + CoA <=> NADH + H+ + Butyryl-CoA in the cytosol. butanal dehydrogenase (EC 1.2.1.10, 1.2.1.57, 1.2.1.87), encoded by sik:K710_0073.
- Butyryl-CoA + Acetate <=> Butyrate + Acetyl-CoA in the cytosol. Butanoyl-CoA:acetate CoA-transferase (EC 2.8.3.8), encoded by vcp:H9L18_06275 or spm:spyM18_1646.

Butirosin and neomycin biosynthesis
- FMNH2 + NAD <=> NADH + FMN + H+ in the cytosol. FMNH2:NAD+ oxidoreductase (EC 1.5.1.-, 1.5.1.29, 1.5.1.39), encoded by ljf:FI9785_1677 or lpw:LpgJCM5343_16810.

Glycosphingolipid biosynthesis - ganglio series
- GM2 + H2O <=> N-Acetyl-beta-D-galactosamine + GM3 in the cytosol. N-Acetyl-D-galactosaminyl-(N-acetylneuraminyl)-D-galactosyl-D- glucosylceramide N-acetylhexosaminohydrolase (EC 3.2.1.52), encoded by fbe:FF125_09250 or smb:smi_1537 or efa:EF0114.

Biosynthesis of ansamycins
- Aminofructose 6-phosphate + ribose-5-phosphate <=> Iminoerythrose 4-phosphate + Sedoheptulose7-phosphate in the cytosol. 1-deoxy-1-imino-D-erythrose 4-phosphate synthase (EC 2.2.1.1), encoded by spf:SpyM50415 or sezo:SeseC_00137 or apv:Apar_0129 or sezo:SeseC_00135.

Carbon fixation in photosynthetic organisms
- D-fructose-6-phosphate + Glyceraldehyde3-phosphate <=> D-Xylulose5-phosphate + D-Erythrose4-phosphate in the cytosol. Transketolase, Putative (EC 2.2.1.1), encoded by spf:SpyM50415 or sezo:SeseC_00137 or apv:Apar_0129 or sezo:SeseC_00135.
- Glycerone-phosphate + D-Erythrose4-phosphate <=> Sedoheptulose 1,7-bisphosphate in the cytosol. Sedoheptulose 1,7-Bisphosphate D-Glyceraldehyde-3-Phosphate-Lyase (EC 4.1.2.-, 4.1.2.13), encoded by sds:SDEG_0308 or stk:STP_1424.

Biosynthesis of unsaturated fatty acids
- 3-Oxostearoyl-CoA + NADPH + H+ <=> 3-Hydroxystearoyl-CoA + NADP in the cytosol. rxn07573 (EC 1.1.1.-), encoded by sdg:SDE12394_08985 or sds:SDEG_0480 or lfa:LFA_3654.

Biosynthesis of vancomycin group antibiotics
- (S)-4-Hydroxymandelate + FMN <=> 4-Hydroxybenzoylformate + FMNH2 in the cytosol. rxn04482, encoded by noe:CLI64_13360.

Phenylpropanoid biosynthesis
- 5-Hydroxyferuloyl-CoA + S-Adenosyl-L-methionine <=> Sinapoyl-CoA + S-Adenosyl-homocysteine + H+ in the cytosol. S-Adenosyl-L-Methionine:Caffeoyl-Coa 3-O-Methyltransferase (EC 2.1.1.104), encoded by bsto:C0V70_03435.
- beta-D-Glucosyl-2-coumarinate + H2O <=> 2-Coumarinate + beta-D-Glucose in the cytosol. Beta-D-Glucosyl-2-Coumarinate Glucohydrolase (EC 3.2.1.21), encoded by noa:BKM31_32915.

Caprolactam degradation
- 2-Oxepanone + H2O => 6-Hydroxyhexanoate + H+ in the cytosol. epsilon-Caprolactone lactonohydrolase (EC 3.1.1.-, 3.1.1.17), encoded by lmoi:VV02_16325 or seq:SZO_15360 or sequ:Q426_07040 or lmoi:VV02_08280.

Ascorbate and aldarate metabolism
- L-Ascorbate + Protein N-pros-phosphohistidine <=> L-Ascorbate 6-phosphate + Protein histidine in the cytosol. rxn07486 (EC 2.7.1.69), encoded by seq:SZO_01100 or spi:MGAS10750_Spy0154 or ess:ATZ33_10360 or adc:FOC79_05775 or sik:K710_2037 or sez:Sez_0126 or seq:SZO_01110 or pih:UB51_09680 or sez:Sez_0169.
- H2O + L-Ascorbate 6-phosphate <=> 3-keto-L-gulonate-6-phosphate in the cytosol. L-ascorbate 6-phosphate lactonase (EC 3.1.1.-), encoded by sez:Sez_0175.

Chloroalkane and chloroalkene degradation
- cis-3-Chloro-2-propene-1-ol + NAD <=> cis-3-Chloroallyl aldehyde + NADH + H+ in the cytosol. cis-3-Chloro-2-propene-1-ol:NAD+ oxidoreductase (EC 1.1.1.1), encoded by sik:K710_0073 or sezo:SeseC_00054.

Naphthalene degradation
- (2-Naphthyl)methanol + NAD <=> 2-Naphthaldehyde + NADH + H+ in the cytosol. Alcohol:Nad+ Oxidoreductase (EC 1.1.1.1), encoded by sik:K710_0073 or sezo:SeseC_00054.
- 1-Naphthalenemethanol + NAD <=> 1-Naphthaldehyde + NADH + H+ in the cytosol. 1-Hydroxymethylnaphthalene:Nad+ Oxidoreductase (EC 1.1.1.1), encoded by sik:K710_0073 or sezo:SeseC_00054.

Tyrosine metabolism
- 3,4-Dihydroxymandelaldehyde + NADH + H+ <=> 3,4-Dihydroxyphenylethyleneglycol + NAD in the cytosol. 3,4-Dihydroxyphenylglycolaldehyde Reductase (EC 1.1.1.1), encoded by sik:K710_0073 or sezo:SeseC_00054.

Taurine and hypotaurine metabolism
- ATP + Acetate <=> Acetylphosphate + ADP in the cytosol. Acetate Kinase (Ec:2.7.2.1) (EC 2.7.2.15), encoded by sdc:SDSE_0143 or achr:C2U31_11105.
- Phosphate + Acetyl-CoA <=> CoA + Acetylphosphate in the cytosol. Acetyl-Coa:Phosphate Acetyltransferase (EC 2.3.1.8), encoded by sub:SUB0855.

N-Glycan biosynthesis
- GDP-mannose + Dolichyl phosphate + H+ <=> Dolichyl phosphate D-mannose + GDP in the cytosol. GDPmannose:dolichyl-phosphate O-beta-D-mannosyltransferase (EC 2.4.1.83), encoded by pkc:PKB_0227 or mag:amb1082 or asul:DFR86_08070.

Aminoacyl-tRNA biosynthesis
- Glu-tRNA(Gln) + H2O + ATP + L-Glutamine <=> Gln-tRNA(Gln) + ADP + Phosphate + L-Glutamate + H+ in the cytosol. Glu-Trna(Gln):L-Glutamine Amido-Ligase(Adp-Forming) (EC 6.3.5.7), encoded by spy:SPy_1772 or sda:GGS_1653 or sds:SDEG_1837.
- Asn-tRNA(Asn) + ADP + Phosphate + L-Glutamate + 2 H+ <=> Asp-tRNA(Asn) + H2O + ATP + L-Glutamine in the cytosol. Asp-tRNA(Asn):L-glutamine amido-ligase (ADP-forming) (EC 6.3.5.6), encoded by spy:SPy_1772 or sda:GGS_1653 or sds:SDEG_1837.

Lipoic acid metabolism
- (R)-Lipoic acid + ATP => PPi + Lipoyl-AMP in the cytosol. ATP:lipoate adenylyltransferase (EC 2.7.7.63), encoded by sds:SDEG_1034 or sez:Sez_1217.
- Lipoyl-AMP + Apoprotein <=> Protein N6-(lipoyl)lysine + AMP + 2 H+ in the cytosol. rxn07585 (EC 2.7.7.63), encoded by sds:SDEG_1034 or sez:Sez_1217.

Phosphonate and phosphinate metabolism
- Demethylphosphinothricin + Acetyl-CoA <=> N-Adpt + CoA + H+ in the cytosol. acetyl-CoA:demethylphosphinothricin N-acetyltransferase (EC 2.3.1.-, 2.3.1.183), encoded by sxi:SXIM_43020 or gho:AL542_16205.

Citrate cycle (TCA cycle)
- Q + Succinate <=> QH2 + Fumarate in the cytosol. Complex_II (EC 1.3.5.1), encoded by gqu:AWC35_15065 or lpd:AYR62_15150 or ssut:TL13_1943.

pyruvate fermentation to acetate and lactate I
- NAD + CoA + Pyruvate <=> NADH + CO2 + Acetyl-CoA in the cytosol. Pyruvate Dehydrogenase (EC 1.2.1.-, 1.2.1.M10, 1.2.4.1), encoded by spm:spyM18_1009 or cob:COB47_0652 or spyh:L897_03930 or stg:MGAS15252_0782 or ssr:SALIVB_1063.

trehalose degradation I (low osmolarity)
- H2O + Trehalose 6-phosphate <=> beta-D-Glucose + beta-D-Glucose 6-phosphate in the cytosol. R06113 (EC 3.2.1.122, 3.2.1.93), encoded by sik:K710_2133.

Arachidonic acid metabolism
- 15(S)-HPETE + 2 GSH => Oxidized glutathione + 15(S)-HETE + H2O in the cytosol. Glutathione: 15-HPETE oxidoreductase (EC 1.11.1.9), encoded by carh:EGY05_09900.
- 5(S)-HPETE + 2 GSH => 5-HETE + H2O + Oxidized glutathione in the cytosol. Glutathione: 5-HPETE oxidoreductase (EC 1.11.1.9), encoded by carh:EGY05_09900.

superpathway of cytosolic glycolysis (plants), pyruvate dehydrogenase and TCA cycle
- NAD + CoA + 2-Oxoglutarate <=> NADH + CO2 + Succinyl-CoA in the cytosol. 2-Oxoglutarate dehydrogenase complex (EC 1.2.1.M9, 1.2.4.2, 1.8.1.4), encoded by cob:COB47_0652 or stg:MGAS15252_0782.

ribose phosphorylation
- Ribose <=> beta-D-Ribofuranose in the cytosol. D-Ribose Pyranase (EC 5.-.-.-, 5.4.99.-, 5.4.99.62), encoded by sds:SDEG_1535.

molybdenum cofactor biosynthesis
- Molybdate + 5'-O-{[({[(5aR,8R,9aR)-2-amino-4-oxo-6-sulfanyl-7-sulfido-3,5,5a,8,9a,10-hexahydro-4H-pyrano[3,2-g]pteridin-8-yl]methoxy}phosphinato)oxy]phosphinato}adenosine + H+ <=> Mo-molybdopterin + H2O + AMP in the cytosol. Adenylyl-Molybdopterin:Molybdate Molybdate Transferase (Amp-Forming) (EC 2.10.1.1), encoded by iva:Isova_2221 or aai:AARI_04680 or lxl:KDY119_02433.

Cyanoamino acid metabolism
- H2O + (R)-Prunasin <=> Mandelonitrile + ALPHA-D-GLUCOSE in the cytosol. (R)-Prunasin beta-D-glucohydrolase (EC 3.2.1.118), encoded by noa:BKM31_32915.
- (R)-Prunasin + ALPHA-D-GLUCOSE <=> (R)-Amygdalin + H2O in the cytosol. amygdalin beta-glucosidase (EC 3.2.1.117), encoded by noa:BKM31_32915.

Lipopolysaccharide biosynthesis
- KDO + CTP => CMP-KDO + PPi + H+ in the cytosol. CTP:3-deoxy-D-manno-octulosonate cytidylyltransferase (EC 2.7.7.38), encoded by lyj:FKV23_08795.
- UDP-2,3-bis(3-hydroxytetradecanoyl)glucosamine + Lipid X <=> Lipid A disaccharide + UDP in the cytosol. Udp-2,3-Bis(3-Hydroxytetradecanoyl)Glucosamine:2,3-Bis-(3-Hydroxytetradecanoyl)-Alpha-D-Glucosaminyl-1-Phosphate 2,3-Bis(3-Hydroxytetradecanoyl)-Glucosaminyltransferase (EC 2.4.1.182), encoded by bacc:BRDCF_p905.

lactose degradation II
- 3-Ketolactose + H2O <=> 3-Keto-beta-D-galactose + beta-D-Glucose in the cytosol. 3-Ketolactose Hydrolase (EC 3.2.1.23), encoded by sez:Sez_1496.

Retinol metabolism
- Retinol + NAD <=> Retinal + NADH + H+ in the cytosol. Retinol Dehydrogenase (EC 1.1.1.1, 1.1.1.105), encoded by sezo:SeseC_00054.

superpathway of seleno-compound metabolism
- O-Acetyl-L-serine + Selenide <=> Selenocysteine + Acetate in the cytosol. O3-Acetyl-L-serine acetate-lyase (adding hydrogen sulfide) (EC 2.5.1.47), encoded by sezo:SeseC_02074.

Biosynthesis of type II polyketide backbone
- 3,5,7,9,11,13,15-Heptaoxo-hexadecanoyl-[acp] <=> 7,9,12-Octaketide intermediate 1 in the cytosol. R09259, encoded by svi:Svir_33710.

Flavone and flavonol biosynthesis
- Luteolin 7-O-[beta-D-glucuronosyl-(1->2)-beta-D-glucuronide]-4'-O-beta-D- glucuronide + H2O <=> Luteolin 7-O-beta-D-diglucuronide + beta-D-Glucuronic acid in the cytosol. beta-D-glucuronoside glucuronosohydrolase (EC 3.2.1.31), encoded by hso:HS_1330.

Steroid hormone biosynthesis
- Estrone 3-sulfate + H2O => Estrone + Sulfate + H+ in the cytosol. Estrone 3-sulfate sulfohydrolase (EC 3.1.6.1, 3.1.6.2), encoded by vir:X953_15095.

enterobacterial common antigen biosynthesis
- UDP-N-acetylglucosamine + Undecaprenylphosphate <=> Undecaprenyl diphospho N-acetyl-glucosamine + UMP in the cytosol. Udp-N-Acetyl-D-Glucosamine:Undecaprenyl-Phosphate N-Acetyl-D-Glucosamine Phosphotransferase (EC 2.7.8.33), encoded by seq:SZO_02680.

beta-Alanine metabolism
- 3-Hydroxypropanoyl-CoA <=> Acrylyl-CoA + H2O in the cytosol. 3-Hydroxypropionyl-CoA hydro-lyase (EC 4.2.1.116, 4.2.1.17), encoded by dex:HWD60_13890.

unsaturated, even numbered fatty acid beta-oxidation
- 3-Hydroxybutanoyl-CoA <=> H2O + Crotonyl-CoA in the cytosol. Atech2 (EC 4.2.1.119, 4.2.1.17, 4.2.1.55), encoded by dex:HWD60_13890.

superpathway of branched chain amino acid biosynthesis
- L-Threonine <=> 2-Aminobut-2-enoate + H2O in the cytosol. rxn45899_c, no gene assigned.

iron reduction and absorption
- 2 Fe2+ [extracellular] <=> 2 Fe2+ [cytosol]. RXN-9458.ce, no gene assigned.

nitrate reduction I (denitrification)
- Nitrite [extracellular] + Nitrate [extracellular] <=> Nitrite [cytosol] + Nitrate [cytosol]. Trans-Rxn0-239.Cp, no gene assigned.

nitrate reduction V (assimilatory)
- 4 H+ + Nitrite + 3 NADH-P-OR-NOP <=> 2 H2O + NH3 + 3 NAD(P)+ in the cytosol. Nitrite reductase (NAD(P)H) (EC 1.7.1.4), no gene assigned.

superpathway of phospholipid biosynthesis I (bacteria)
- Glycerol-3-phosphate + strcoa <=> CoA + 1-octadecanoyl-sn-glycerol 3-phosphate in the cytosol. Acyl-Coa:Sn-Glycerol-3-Phosphate 1-O-Acyltransferase (EC 2.3.1.15), no gene assigned.

pyoverdine I biosynthesis
- 2 N5-formyl-N5-hydroxy-L-ornithine + L-2,4-Diaminobutyrate + L-Glutamate + L-Lysine + L-Arginine + 2 L-Serine + L-Tyrosine + 2 L-Threonine <=> ferribactin + 12 H2O in the cytosol. RXN-11126, no gene assigned.
- 11 ATP + L-Glutamate + L-Lysine + L-Arginine + 2 L-Serine + L-Tyrosine + 2 L-Threonine + L-2,4-Diaminobutyrate + 2 N5-formyl-N5-hydroxy-L-ornithine <=> H2O + 11 PPi + 11 AMP + 22 H+ + ferribactin in the cytosol. rxn42091_c, no gene assigned.

archaetidylserine and archaetidylethanolamine biosynthesis
- 16 Oxidized-ferredoxins + (2S)-2,3-bis{[(3R,7R,11R)-3,7,11,15-tetramethylhexadecyl]oxy}propyl phosphate <=> 2,3-Bis-O-(geranylgeranyl)glycerol 1-phosphate + 16 Reduced-ferredoxins + 16 H+ in the cytosol. rxn45744_c, no gene assigned.
- 8 NAD(P)+ + (2S)-2,3-bis{[(3R,7R,11R)-3,7,11,15-tetramethylhexadecyl]oxy}propyl phosphate <=> 8 H+ + 2,3-Bis-O-(geranylgeranyl)glycerol 1-phosphate + 8 NADH-P-OR-NOP in the cytosol. rxn46348_c (EC 1.3.1.101), no gene assigned.

hydrogen production I
- 2 H2 + NAD + 2 Oxidized-ferredoxins <=> NADH + 3 H+ + 2 Reduced-ferredoxins in the cytosol. bifurcating [FeFe] hydrogenase (EC 1.12.1.4), no gene assigned.

nitrite-dependent anaerobic methane oxidation
- 2 NO <=> N2 + O2 in the cytosol. R09996, no gene assigned.